A KEGG organism pathway
Organism: Sporosarcina thermotolerans (Prokaryotes > Bacteria > Bacilli > Sporosarcina)
The steps and any description are KEGG's general ones. This genome's genes are matched to them by orthology.
Only part of this genome's gene assignments is listed here.

## Reactions
* Sulfate => Adenylyl sulfate. ATP + Sulfate <=> Diphosphate + Adenylyl sulfate (R00529, EC 2.7.7.4). Catalysed by sulfate adenylyltransferase: QNH10_06490.
* Hydrogen sulfide => L-Cysteine. O-Acetyl-L-serine + Hydrogen sulfide <=> L-Cysteine + Acetate (R00897, EC 2.5.1.47). Catalysed by cysteine synthase: cysK (QNH10_02225).

Name of this pathway: Sulfur cycle - Sporosarcina thermotolerans
KEGG pathway stho01320
Class: Pathway map

Sulfur is one of the six most common chemical elements CHNOPS that constitute living organisms. This map shows a biogeochemical cycle of sulfur compounds and how different microorganisms are responsible for chemical transformations under different environments including atmospheric, hydrospheric and lithospheric environments. Details of chemical reactions and responsible enzymes are shown in map00920 for Sulfur metabolism. Here chemical transformations are represented by KEGG modules, including sulfur reduction from elemental sulfur to hydrogen sulfide by sulfur-reducing bacteria and archaea, sulfide oxidation from hydrogen sulfide to elemental sulfur by sulfur-oxidizing phototrophs, sulfur oxidataion from thiosulfate to sulfate by sulfur-oxidizing chemotrophs, dissimilatory sulfate reduction by sulfate-reducing bacteria and archaea, and assimilatory sulfate reduction by both prokaryotes and eukaryotes excluding animals.

## Modules complete in this genome
* Cysteine biosynthesis, serine => cysteine (M00021)
